One subsystem of 585538.3 (emmamglass/Bacterial_Pathogens_GENRE_Database), a genome-scale metabolic model of Helicobacter pylori 83: 3 reactions and 1 gene.
The model file names no subsystems; reactions are grouped by the subsystem or pathway that their identifiers have in BiGG, VMH, KEGG or MetaCyc, so a group may be only a fragment of its pathway.
Identifiers like hya:HY04AAS1_1631 are KEGG genes, often of other species, which seem to stand in for this genome's matching genes.

reaction | equation | compartment | EC | gene rule | PMID
2-phenyl-1,3-propanediol monocarbamate:NAD+ oxidoreductase | 2-Phenyl-1,3-propanediol monocarbamate + NAD <-> 3-Carbamoyl-2-phenylpropionaldehyde + NADH + H+ | cytosol | 1.1.1.1 | hya:HY04AAS1_1631 | -
4-hydroxy-5-phenyltetrahydro-1,3-oxazin-2-one:NAD+ oxidoreductase | 4-Hydroxy-5-phenyltetrahydro-1,3-oxazin-2-one + NAD -> 5-Phenyl-1,3-oxazinane-2,4-dione + NADH + H+ | cytosol | 1.1.1.1 | hya:HY04AAS1_1631 | -
alcophosphamide:NAD+ oxidoreductase | Aldophosphamide + NADH + H+ <-> Alcophosphamide + NAD | cytosol | 1.1.1.1 | hya:HY04AAS1_1631 | -

Subsystem: Drug metabolism - cytochrome P450